A KEGG organism pathway
Organism: Halomonas sp. A3H3 (Prokaryotes > Bacteria > other Gammaproteobacteria > Halomonas)
Genes are placed on KEGG's reference pathway by orthology. The organism may not use every step.
Only part of this genome's gene assignments is listed here.

Interactions and regulation (reference wiring, genes placed by orthology):
  lpxA activates KDO2-lipid A.

Genes:
  lpxA (HALA3H3_210107): UDP-N-acetylglucosamine acyltransferase [K00677; EC 2.3.1.129]
  amiC (HALA3H3_950131): N-acetylmuramoyl-L-alanine amidase [K01448; EC 3.5.1.28]
  eptA (HALA3H3_400024): lipid A ethanolaminephosphotransferase [K03760; EC 2.7.8.43]
  eptA (HALA3H3_870020): lipid A ethanolaminephosphotransferase [K03760; EC 2.7.8.43]
  mucD (HALA3H3_940014): serine protease Do [K04771; EC 3.4.21.107]

Name of this pathway: Cationic antimicrobial peptide (CAMP) resistance - Halomonas sp. A3H3
KEGG pathway haah01503
Class: Human Diseases > Drug resistance: antimicrobial
